gondoate biosynthesis (anaerobic) in an organism or community that the file does not name
Subsystem of bin_011 (David-Lee86/min-com-choc), a genome-scale metabolic model of an organism or community that the file does not name. It holds 4 reactions and 10 genes.

1. RXN-16629
   an oleoyl-[acp] + a malonyl-[acp] + H+ -> an (11Z)-3-oxo-icos-11-enoyl-[acp] + a soluble [acyl-carrier protein] + CO2  (cytosol)
   Genes: (bin_011_contig5_53615_53944_-) or (bin_011_contig5_53334_53588_-) or (bin_011_contig5_52710_53108_-)

2. RXN-16630
   an (11Z)-3-oxo-icos-11-enoyl-[acp] + NADPH + H+ -> a (3R,11Z)-3-hydroxy-icos-11-enoyl-[acp] + NADP+  (cytosol)
   Genes: (bin_011_contig5_54133_54687_-) or (bin_011_contig5_53957_54136_-) or (bin_011_contig9_10674_11477_-) or (bin_011_contig1_17065_17469_+)

3. RXN-16631
   a (3R,11Z)-3-hydroxy-icos-11-enoyl-[acp] -> a (2E,11Z)-icosa-2,11-dienoyl-[acp] + H2O  (cytosol)
   Genes: (bin_011_contig5_57513_57836_-) or (bin_011_contig5_51824_52258_-)

4. RXN-16632
   a (2E,11Z)-icosa-2,11-dienoyl-[acp] + NADH + H+ -> a gondoyl-[acp] + NAD+  (cytosol)
   Genes: bin_011_contig5_48048_48812_-